adlupulone and adhumulone biosynthesis in Stanieria cyanosphaera
Subsystem of Stanieria-Cyanosphaera (paromita98/RECONSTRUCTION-OF-GENOME-SCALE-METABOLIC-MODEL), a genome-scale metabolic model of Stanieria cyanosphaera. It holds 3 reactions and 1 gene.

reaction | equation | compartment | EC | gene rule | PMID
rxn00175_c0: Acetate:CoA ligase (AMP-forming) | ATP + CoA + Acetate → PPi + H+ + AMP + Acetyl-CoA | cytosol | 6.2.1.1 | NC_019748_1_3292701_3294653 | -
rxn00226_c0: ATP:acetate adenylyltransferase | ATP + Acetate → PPi + Acetyl adenylate | cytosol | 6.2.1.1 | NC_019748_1_3292701_3294653 | -
rxn00176_c0: acetyl adenylate:CoA acetyltransferase | CoA + Acetyl adenylate → H+ + AMP + Acetyl-CoA | cytosol | 6.2.1.1 | NC_019748_1_3292701_3294653 | -